One subsystem of Path2Models BMID000000141932, a genome-scale metabolic model of Rhizobium fredii (strain HH103): 1 reaction and 1 gene.
The model assigns no subsystems; reactions are grouped by the KEGG pathway of their KEGG reaction, so a group may be only a fragment of its pathway. Arrows are two-way because the pipeline did not curate directions.

1. Penicillin hydrolase, EC 3.5.2.6
   H2O + penicillin <=> penicilloic acid  (intracellular)
   Genes: SFHH103_03283

Subsystem: Penicillin and cephalosporin biosynthesis